Transport in Latilactobacillus curvatus
Subsystem of Latilactobacillus_curvatus_ELA214061__testmultiplegenomes.RAST.fbamodel (TheMEMOLab/SalmonMicrobialGenomeAtlas_SMGA), a genome-scale metabolic model of Latilactobacillus curvatus. It holds 114 reactions and 82 genes.
The model file names no subsystems; reactions are grouped by the subsystem or pathway that their identifiers have in BiGG, VMH, KEGG or MetaCyc, so a group may be only a fragment of its pathway.

1. phosphate transporting ATPase, EC 3.6.3.27, 3.A.1.7.-, 7.3.2.1
   H2O [cytosol_0] + ATP [cytosol_0] + Phosphate [extracellular_0] -> ADP [cytosol_0] + 2 Phosphate [cytosol_0] + H+ [cytosol_0]
   Genes: (Latilactobacillus_curvatus_ELA214061__testmultiplegenomes.RAST.CDS.1033 or Latilactobacillus_curvatus_ELA214061__testmultiplegenomes.RAST.CDS.971) or Latilactobacillus_curvatus_ELA214061__testmultiplegenomes.RAST.CDS.972 or (Latilactobacillus_curvatus_ELA214061__testmultiplegenomes.RAST.CDS.974 or Latilactobacillus_curvatus_ELA214061__testmultiplegenomes.RAST.CDS.975) or (Latilactobacillus_curvatus_ELA214061__testmultiplegenomes.RAST.CDS.1115 or Latilactobacillus_curvatus_ELA214061__testmultiplegenomes.RAST.CDS.1089 or Latilactobacillus_curvatus_ELA214061__testmultiplegenomes.RAST.CDS.339) or Latilactobacillus_curvatus_ELA214061__testmultiplegenomes.RAST.CDS.973

2. D glucose transport via PEP Pyr PTS
   D-Glucose [extracellular_0] + Phosphoenolpyruvate [cytosol_0] -> Pyruvate [cytosol_0] + D-glucose-6-phosphate [cytosol_0]
   Genes: Latilactobacillus_curvatus_ELA214061__testmultiplegenomes.RAST.CDS.1336 or Latilactobacillus_curvatus_ELA214061__testmultiplegenomes.RAST.CDS.1337

3. salicin transport via PEP:Pyr PTS
   Phosphoenolpyruvate [cytosol_0] + Salicin [extracellular_0] <-> Pyruvate [cytosol_0] + Salicin-6P [cytosol_0]
   Genes: Latilactobacillus_curvatus_ELA214061__testmultiplegenomes.RAST.CDS.1336

4. D-glucosamine transport via PEP:Pyr PTS
   Phosphoenolpyruvate [cytosol_0] + GLUM [extracellular_0] <-> Pyruvate [cytosol_0] + D-Glucosamine phosphate [cytosol_0]
   Genes: Latilactobacillus_curvatus_ELA214061__testmultiplegenomes.RAST.CDS.1336

5. D-fructose transport via PEP:Pyr PTS
   Phosphoenolpyruvate [cytosol_0] + D-Fructose [extracellular_0] <-> Pyruvate [cytosol_0] + D-fructose-1-phosphate [cytosol_0]
   Genes: Latilactobacillus_curvatus_ELA214061__testmultiplegenomes.RAST.CDS.1779 or Latilactobacillus_curvatus_ELA214061__testmultiplegenomes.RAST.CDS.1336 or Latilactobacillus_curvatus_ELA214061__testmultiplegenomes.RAST.CDS.1779 or Latilactobacillus_curvatus_ELA214061__testmultiplegenomes.RAST.CDS.1779

6. mannitol transport via PEP:Pyr PTS
   Phosphoenolpyruvate [cytosol_0] + D-Mannitol [extracellular_0] <-> Pyruvate [cytosol_0] + D-mannitol-1-phosphate [cytosol_0]
   Genes: Latilactobacillus_curvatus_ELA214061__testmultiplegenomes.RAST.CDS.1336

7. maltose transport via PEP:Pyr PTS
   Phosphoenolpyruvate [cytosol_0] + Maltose [extracellular_0] <-> Pyruvate [cytosol_0] + maltose-6-phosphate [cytosol_0]
   Genes: Latilactobacillus_curvatus_ELA214061__testmultiplegenomes.RAST.CDS.1336

8. sucrose transport via PEP:Pyr PTS
   Phosphoenolpyruvate [cytosol_0] + Sucrose [extracellular_0] <-> Pyruvate [cytosol_0] + 6-Phosphosucrose [cytosol_0]
   Genes: Latilactobacillus_curvatus_ELA214061__testmultiplegenomes.RAST.CDS.1336

9. Galactitol transport via PEP:Pyr PTS
   Phosphoenolpyruvate [cytosol_0] + Dulcose [extracellular_0] <-> Pyruvate [cytosol_0] + Galactitol 1-phosphate [cytosol_0]
   Genes: Latilactobacillus_curvatus_ELA214061__testmultiplegenomes.RAST.CDS.1336

10. N-Acetyl-D-glucosamine transport via PEP:Pyr PTS
   Phosphoenolpyruvate [cytosol_0] + N-Acetyl-D-glucosamine [extracellular_0] <-> Pyruvate [cytosol_0] + N-Acetyl-D-glucosamine 6-phosphate [cytosol_0]
   Genes: Latilactobacillus_curvatus_ELA214061__testmultiplegenomes.RAST.CDS.293 and Latilactobacillus_curvatus_ELA214061__testmultiplegenomes.RAST.CDS.1336

11. arbutin transport via PEP:Pyr PTS
   Phosphoenolpyruvate [cytosol_0] + Ursin [extracellular_0] <-> Pyruvate [cytosol_0] + Arbutin-6P [cytosol_0]
   Genes: Latilactobacillus_curvatus_ELA214061__testmultiplegenomes.RAST.CDS.1336

12. D-sorbitol transport via PEP:Pyr PTS (periplasm)
   Phosphoenolpyruvate [cytosol_0] + Sorbitol [extracellular_0] <-> Pyruvate [cytosol_0] + Sorbitol 6-phosphate [cytosol_0]
   Genes: Latilactobacillus_curvatus_ELA214061__testmultiplegenomes.RAST.CDS.1336

13. D-mannose transport via PEP:Pyr PTS
   Phosphoenolpyruvate [cytosol_0] + D-Mannose [extracellular_0] <-> Pyruvate [cytosol_0] + D-mannose-6-phosphate [cytosol_0]
   Genes: Latilactobacillus_curvatus_ELA214061__testmultiplegenomes.RAST.CDS.1696 or (Latilactobacillus_curvatus_ELA214061__testmultiplegenomes.RAST.CDS.1336 and Latilactobacillus_curvatus_ELA214061__testmultiplegenomes.RAST.CDS.211) or Latilactobacillus_curvatus_ELA214061__testmultiplegenomes.RAST.CDS.211 or Latilactobacillus_curvatus_ELA214061__testmultiplegenomes.RAST.CDS.1698 or Latilactobacillus_curvatus_ELA214061__testmultiplegenomes.RAST.CDS.1698 or (Latilactobacillus_curvatus_ELA214061__testmultiplegenomes.RAST.CDS.211 or Latilactobacillus_curvatus_ELA214061__testmultiplegenomes.RAST.CDS.1697)

14. trehalose transport via PEP:Pyr PTS
   Phosphoenolpyruvate [cytosol_0] + TRHL [extracellular_0] <-> Pyruvate [cytosol_0] + Trehalose 6-phosphate [cytosol_0]
   Genes: (Latilactobacillus_curvatus_ELA214061__testmultiplegenomes.RAST.CDS.290 or Latilactobacillus_curvatus_ELA214061__testmultiplegenomes.RAST.CDS.289) or (Latilactobacillus_curvatus_ELA214061__testmultiplegenomes.RAST.CDS.289 or Latilactobacillus_curvatus_ELA214061__testmultiplegenomes.RAST.CDS.290) or (Latilactobacillus_curvatus_ELA214061__testmultiplegenomes.RAST.CDS.289 or Latilactobacillus_curvatus_ELA214061__testmultiplegenomes.RAST.CDS.290) or Latilactobacillus_curvatus_ELA214061__testmultiplegenomes.RAST.CDS.1336

15. cellobiose transport via PEP:Pyr PTS
   Phosphoenolpyruvate [cytosol_0] + CELB [extracellular_0] <-> Pyruvate [cytosol_0] + cellobiose 6-phoshate [cytosol_0]
   Genes: Latilactobacillus_curvatus_ELA214061__testmultiplegenomes.RAST.CDS.799 or Latilactobacillus_curvatus_ELA214061__testmultiplegenomes.RAST.CDS.1000 or (Latilactobacillus_curvatus_ELA214061__testmultiplegenomes.RAST.CDS.999 or Latilactobacillus_curvatus_ELA214061__testmultiplegenomes.RAST.CDS.374 or Latilactobacillus_curvatus_ELA214061__testmultiplegenomes.RAST.CDS.1078 or Latilactobacillus_curvatus_ELA214061__testmultiplegenomes.RAST.CDS.1329 or Latilactobacillus_curvatus_ELA214061__testmultiplegenomes.RAST.CDS.786 or Latilactobacillus_curvatus_ELA214061__testmultiplegenomes.RAST.CDS.1330) or Latilactobacillus_curvatus_ELA214061__testmultiplegenomes.RAST.CDS.1418

16. N-acetylmuramate transport via PEP:Pyr PTS (periplasm)
   Phosphoenolpyruvate [cytosol_0] + N-Acetylmuramate [extracellular_0] <-> Pyruvate [cytosol_0] + MurNAc 6-phosphate [cytosol_0]
   Genes: Latilactobacillus_curvatus_ELA214061__testmultiplegenomes.RAST.CDS.1251 or Latilactobacillus_curvatus_ELA214061__testmultiplegenomes.RAST.CDS.1251

17. O2 transport via diffusion
   O2 [extracellular_0] -> O2 [cytosol_0]
   Genes: unknown gene

18. CO2 transporter via diffusion
   CO2 [extracellular_0] <-> CO2 [cytosol_0]
   Genes: unknown gene

19. Methane Transport
   Methane [extracellular_0] <-> Methane [cytosol_0]
   Genes: unknown gene

20. Proton sodium antiport
   2 H+ [cytosol_0] + Na+ [extracellular_0] <-> 2 H+ [extracellular_0] + Na+ [cytosol_0]
   Genes: (Latilactobacillus_curvatus_ELA214061__testmultiplegenomes.RAST.CDS.571 or Latilactobacillus_curvatus_ELA214061__testmultiplegenomes.RAST.CDS.1386) or (Latilactobacillus_curvatus_ELA214061__testmultiplegenomes.RAST.CDS.1386 or Latilactobacillus_curvatus_ELA214061__testmultiplegenomes.RAST.CDS.571) or Latilactobacillus_curvatus_ELA214061__testmultiplegenomes.RAST.CDS.552 or Latilactobacillus_curvatus_ELA214061__testmultiplegenomes.RAST.CDS.1095 or Latilactobacillus_curvatus_ELA214061__testmultiplegenomes.RAST.CDS.1618 or Latilactobacillus_curvatus_ELA214061__testmultiplegenomes.RAST.CDS.1619 or Latilactobacillus_curvatus_ELA214061__testmultiplegenomes.RAST.CDS.1617 or Latilactobacillus_curvatus_ELA214061__testmultiplegenomes.RAST.CDS.1356

21. hydrogen transport via diffusion (extracellular to periplasm)
   H2 [cytosol_0] <-> H2 [extracellular_0]
   Genes: unknown gene

22. H2Ot5
   H2O [extracellular_0] <-> H2O [cytosol_0]
   Genes: unknown gene

23. acetate reversible transport via proton symport, EC 2.A.1.13.-
   Acetate [cytosol_0] + H+ [cytosol_0] -> H+ [extracellular_0] + Acetate [extracellular_0]
   Genes: unknown gene

24. L-methionine R-oxide transport via ABC system
   H2O [cytosol_0] + ATP [cytosol_0] + L-methionine R-oxide [extracellular_0] -> ADP [cytosol_0] + Phosphate [cytosol_0] + H+ [cytosol_0] + L-methionine R-oxide [cytosol_0]
   Genes: Latilactobacillus_curvatus_ELA214061__testmultiplegenomes.RAST.CDS.1671 and Latilactobacillus_curvatus_ELA214061__testmultiplegenomes.RAST.CDS.1670

25. Lead (Pb+2) ABC transporter
   H2O [cytosol_0] + ATP [cytosol_0] + Pb [cytosol_0] -> ADP [cytosol_0] + Phosphate [cytosol_0] + H+ [cytosol_0] + Pb [extracellular_0]
   Genes: Latilactobacillus_curvatus_ELA214061__testmultiplegenomes.RAST.CDS.1334 or Latilactobacillus_curvatus_ELA214061__testmultiplegenomes.RAST.CDS.693

26. Cadmium translocating P type ATPase, EC 3.6.3.3, 3.6.3.46, 3.A.3.-.-
   H2O [cytosol_0] + ATP [cytosol_0] + Cd2+ [cytosol_0] -> ADP [cytosol_0] + Phosphate [cytosol_0] + H+ [cytosol_0] + Cd2+ [extracellular_0]
   Genes: Latilactobacillus_curvatus_ELA214061__testmultiplegenomes.RAST.CDS.1334 or Latilactobacillus_curvatus_ELA214061__testmultiplegenomes.RAST.CDS.693

27. D gluconate transport via proton symport reversible
   H+ [extracellular_0] + GLCN [extracellular_0] <-> H+ [cytosol_0] + GLCN [cytosol_0]
   Genes: Latilactobacillus_curvatus_ELA214061__testmultiplegenomes.RAST.CDS.772

28. arginine/ornithine antiporter (periplasm)
   L-Arginine [extracellular_0] + Ornithine [cytosol_0] <-> L-Arginine [cytosol_0] + Ornithine [extracellular_0]
   Genes: Latilactobacillus_curvatus_ELA214061__testmultiplegenomes.RAST.CDS.1718 or Latilactobacillus_curvatus_ELA214061__testmultiplegenomes.RAST.CDS.1852

29. ARGt2
   H+ [extracellular_0] + L-Arginine [extracellular_0] <-> L-Arginine [cytosol_0] + H+ [cytosol_0]
   Genes: unknown gene

30. potassium irreversible transport via proton symporter, EC 2.A.37.-.-
   H+ [extracellular_0] + K+ [extracellular_0] <-> H+ [cytosol_0] + K+ [cytosol_0]
   Genes: Latilactobacillus_curvatus_ELA214061__testmultiplegenomes.RAST.CDS.325

31. nonpolar amino acid transporting ATPase, EC 3.6.3.22
   H2O [cytosol_0] + ATP [cytosol_0] + L-Methionine [extracellular_0] -> ADP [cytosol_0] + Phosphate [cytosol_0] + L-Methionine [cytosol_0] + H+ [cytosol_0]
   Genes: (Latilactobacillus_curvatus_ELA214061__testmultiplegenomes.RAST.CDS.1671 and Latilactobacillus_curvatus_ELA214061__testmultiplegenomes.RAST.CDS.1670) or Latilactobacillus_curvatus_ELA214061__testmultiplegenomes.RAST.CDS.1672

32. L-methionine reversible transport via proton symport
   H+ [extracellular_0] + L-Methionine [extracellular_0] <-> L-Methionine [cytosol_0] + H+ [cytosol_0]
   Genes: unknown gene

33. Choline ABC transport
   H2O [cytosol_0] + ATP [cytosol_0] + Choline sulfate [extracellular_0] -> ADP [cytosol_0] + Phosphate [cytosol_0] + H+ [cytosol_0] + Choline sulfate [cytosol_0]
   Genes: Latilactobacillus_curvatus_ELA214061__testmultiplegenomes.RAST.CDS.1620

34. zinc transport via ABC system, EC 3.A.1.15.-, 7.2.2.s
   H2O [cytosol_0] + ATP [cytosol_0] + Zn2+ [extracellular_0] -> ADP [cytosol_0] + Phosphate [cytosol_0] + Zn2+ [cytosol_0] + H+ [cytosol_0]
   Genes: Latilactobacillus_curvatus_ELA214061__testmultiplegenomes.RAST.CDS.755 or Latilactobacillus_curvatus_ELA214061__testmultiplegenomes.RAST.CDS.757 or Latilactobacillus_curvatus_ELA214061__testmultiplegenomes.RAST.CDS.756

35. choline transport via ABC system
   H2O [cytosol_0] + ATP [cytosol_0] + Choline [extracellular_0] -> ADP [cytosol_0] + Phosphate [cytosol_0] + H+ [cytosol_0] + Choline [cytosol_0]
   Genes: Latilactobacillus_curvatus_ELA214061__testmultiplegenomes.RAST.CDS.1618 or Latilactobacillus_curvatus_ELA214061__testmultiplegenomes.RAST.CDS.1620 or Latilactobacillus_curvatus_ELA214061__testmultiplegenomes.RAST.CDS.1619 or Latilactobacillus_curvatus_ELA214061__testmultiplegenomes.RAST.CDS.1617

36. choline transport via proton symport (periplasm)
   H+ [extracellular_0] + Choline [extracellular_0] <-> H+ [cytosol_0] + Choline [cytosol_0]
   Genes: Latilactobacillus_curvatus_ELA214061__testmultiplegenomes.RAST.CDS.734

37. L-carnitine outward transport (H+ antiport)
   H+ [extracellular_0] + Carnitine [extracellular_0] <-> H+ [cytosol_0] + Carnitine [cytosol_0]
   Genes: Latilactobacillus_curvatus_ELA214061__testmultiplegenomes.RAST.CDS.734

38. D methionine transport via ABC system, EC 7.4.2.j
   H2O [cytosol_0] + ATP [cytosol_0] + D-Methionine [extracellular_0] -> ADP [cytosol_0] + Phosphate [cytosol_0] + H+ [cytosol_0] + D-Methionine [cytosol_0]
   Genes: Latilactobacillus_curvatus_ELA214061__testmultiplegenomes.RAST.CDS.1670 and Latilactobacillus_curvatus_ELA214061__testmultiplegenomes.RAST.CDS.1671

39. Aspartate-H+ symport
   L-Aspartate [extracellular_0] + H+ [extracellular_0] <-> L-Aspartate [cytosol_0] + H+ [cytosol_0]
   Genes: Latilactobacillus_curvatus_ELA214061__testmultiplegenomes.RAST.CDS.1768

40. Butyro-betaine ABC transport
   H2O [cytosol_0] + ATP [cytosol_0] + Butyro-betaine [extracellular_0] -> ADP [cytosol_0] + Phosphate [cytosol_0] + H+ [cytosol_0] + Butyro-betaine [cytosol_0]
   Genes: (Latilactobacillus_curvatus_ELA214061__testmultiplegenomes.RAST.CDS.1479 or Latilactobacillus_curvatus_ELA214061__testmultiplegenomes.RAST.CDS.780) and (Latilactobacillus_curvatus_ELA214061__testmultiplegenomes.RAST.CDS.781 or Latilactobacillus_curvatus_ELA214061__testmultiplegenomes.RAST.CDS.1479) and (Latilactobacillus_curvatus_ELA214061__testmultiplegenomes.RAST.CDS.779 or Latilactobacillus_curvatus_ELA214061__testmultiplegenomes.RAST.CDS.1480)

41. Gly-Cys ABC transporters, EC 3.A.1.5.-
   H2O [cytosol_0] + ATP [cytosol_0] + Gly-Cys [extracellular_0] -> ADP [cytosol_0] + Phosphate [cytosol_0] + H+ [cytosol_0] + Gly-Cys [cytosol_0]
   Genes: Latilactobacillus_curvatus_ELA214061__testmultiplegenomes.RAST.CDS.125 or Latilactobacillus_curvatus_ELA214061__testmultiplegenomes.RAST.CDS.124

42. putrescine transport via ABC system, EC 3.6.3.31
   H2O [cytosol_0] + ATP [cytosol_0] + Putrescine [extracellular_0] -> ADP [cytosol_0] + Phosphate [cytosol_0] + H+ [cytosol_0] + Putrescine [cytosol_0]
   Genes: Latilactobacillus_curvatus_ELA214061__testmultiplegenomes.RAST.CDS.546 or Latilactobacillus_curvatus_ELA214061__testmultiplegenomes.RAST.CDS.547 or Latilactobacillus_curvatus_ELA214061__testmultiplegenomes.RAST.CDS.544 or Latilactobacillus_curvatus_ELA214061__testmultiplegenomes.RAST.CDS.545

43. Transport of putrescine extracellular
   Putrescine [extracellular_0] + H+ [extracellular_0] <-> H+ [cytosol_0] + Putrescine [cytosol_0]
   Genes: unknown gene

44. Xanthine ion-coupled transport, EC 2.A.40.-.-
   H+ [extracellular_0] + XAN [extracellular_0] <-> H+ [cytosol_0] + XAN [cytosol_0]
   Genes: Latilactobacillus_curvatus_ELA214061__testmultiplegenomes.RAST.CDS.775 or Latilactobacillus_curvatus_ELA214061__testmultiplegenomes.RAST.CDS.1532

45. allantoin transport in via proton symport
   H+ [extracellular_0] + Allantoin [extracellular_0] <-> H+ [cytosol_0] + Allantoin [cytosol_0]
   Genes: Latilactobacillus_curvatus_ELA214061__testmultiplegenomes.RAST.CDS.278

46. riboflavin transport in via proton symport
   H+ [extracellular_0] + Riboflavin [extracellular_0] <-> H+ [cytosol_0] + Riboflavin [cytosol_0]
   Genes: Latilactobacillus_curvatus_ELA214061__testmultiplegenomes.RAST.CDS.643

47. L arabinose transport via ABC system
   H2O [cytosol_0] + ATP [cytosol_0] + L-Arabinose [extracellular_0] -> ADP [cytosol_0] + Phosphate [cytosol_0] + H+ [cytosol_0] + L-Arabinose [cytosol_0]
   Genes: Latilactobacillus_curvatus_ELA214061__testmultiplegenomes.RAST.CDS.1400

48. cytosine transport in via proton symport
   H+ [extracellular_0] + Cytosine [extracellular_0] <-> H+ [cytosol_0] + Cytosine [cytosol_0]
   Genes: Latilactobacillus_curvatus_ELA214061__testmultiplegenomes.RAST.CDS.278

49. Thiamine transporter
   H+ [extracellular_0] + Thiamin [extracellular_0] <-> H+ [cytosol_0] + Thiamin [cytosol_0]
   Genes: Latilactobacillus_curvatus_ELA214061__testmultiplegenomes.RAST.CDS.278

50. Maltose-ABC transport, EC 3.6.3.18, 3.6.3.19, 3.A.1.1.-
   H2O [cytosol_0] + ATP [cytosol_0] + Maltose [extracellular_0] -> ADP [cytosol_0] + Phosphate [cytosol_0] + H+ [cytosol_0] + Maltose [cytosol_0]
   Genes: Latilactobacillus_curvatus_ELA214061__testmultiplegenomes.RAST.CDS.1400

51. Glycine betaine transport via ABC system, EC 3.A.1.12.-
   H2O [cytosol_0] + ATP [cytosol_0] + BET [extracellular_0] -> ADP [cytosol_0] + Phosphate [cytosol_0] + H+ [cytosol_0] + BET [cytosol_0]
   Genes: (Latilactobacillus_curvatus_ELA214061__testmultiplegenomes.RAST.CDS.779 or Latilactobacillus_curvatus_ELA214061__testmultiplegenomes.RAST.CDS.1480) or ((Latilactobacillus_curvatus_ELA214061__testmultiplegenomes.RAST.CDS.779 or Latilactobacillus_curvatus_ELA214061__testmultiplegenomes.RAST.CDS.1480) and (Latilactobacillus_curvatus_ELA214061__testmultiplegenomes.RAST.CDS.1479 or Latilactobacillus_curvatus_ELA214061__testmultiplegenomes.RAST.CDS.780) and (Latilactobacillus_curvatus_ELA214061__testmultiplegenomes.RAST.CDS.1479 or Latilactobacillus_curvatus_ELA214061__testmultiplegenomes.RAST.CDS.781))

52. Glycine betaine transport via proton symport reversible, EC 2.A.1.6.-
   H+ [extracellular_0] + BET [extracellular_0] <-> H+ [cytosol_0] + BET [cytosol_0]
   Genes: Latilactobacillus_curvatus_ELA214061__testmultiplegenomes.RAST.CDS.734

53. ATP phosphohydrolase ferric ion transporting, EC 3.6.3.30, 7.2.2.e
   H2O [cytosol_0] + ATP [cytosol_0] + fe3 [extracellular_0] -> ADP [cytosol_0] + Phosphate [cytosol_0] + H+ [cytosol_0] + fe3 [cytosol_0]
   Genes: unknown gene

54. manganese transport in via proton symport, EC 2.A.55.-.-
   Mn2+ [extracellular_0] + H+ [extracellular_0] -> Mn2+ [cytosol_0] + H+ [cytosol_0]
   Genes: Latilactobacillus_curvatus_ELA214061__testmultiplegenomes.RAST.CDS.723 or Latilactobacillus_curvatus_ELA214061__testmultiplegenomes.RAST.CDS.773

55. cobalt (Co+2) transport via diffusion (extracellular to periplasm)
   Co2+ [cytosol_0] <-> Co2+ [extracellular_0]
   Genes: Latilactobacillus_curvatus_ELA214061__testmultiplegenomes.RAST.CDS.1737 or Latilactobacillus_curvatus_ELA214061__testmultiplegenomes.RAST.CDS.1624

56. arsenobetaine transport in via ABC system
   H2O [cytosol_0] + ATP [cytosol_0] + ARSENOBETAINE [extracellular_0] -> ADP [cytosol_0] + Phosphate [cytosol_0] + H+ [cytosol_0] + ARSENOBETAINE [cytosol_0]
   Genes: (Latilactobacillus_curvatus_ELA214061__testmultiplegenomes.RAST.CDS.779 or Latilactobacillus_curvatus_ELA214061__testmultiplegenomes.RAST.CDS.1480) and (Latilactobacillus_curvatus_ELA214061__testmultiplegenomes.RAST.CDS.781 or Latilactobacillus_curvatus_ELA214061__testmultiplegenomes.RAST.CDS.1479) and (Latilactobacillus_curvatus_ELA214061__testmultiplegenomes.RAST.CDS.1479 or Latilactobacillus_curvatus_ELA214061__testmultiplegenomes.RAST.CDS.780)

57. L-methionine S-oxide transport via ABC system
   H2O [cytosol_0] + ATP [cytosol_0] + L-Methionine S-oxide [extracellular_0] -> ADP [cytosol_0] + Phosphate [cytosol_0] + H+ [cytosol_0] + L-Methionine S-oxide [cytosol_0]
   Genes: Latilactobacillus_curvatus_ELA214061__testmultiplegenomes.RAST.CDS.1671 and Latilactobacillus_curvatus_ELA214061__testmultiplegenomes.RAST.CDS.1670

58. Mercury (Hg+2) ABC transporter (periplasm)
   H2O [cytosol_0] + ATP [cytosol_0] + Hg2+ [cytosol_0] -> ADP [cytosol_0] + Phosphate [cytosol_0] + H+ [cytosol_0] + Hg2+ [extracellular_0]
   Genes: Latilactobacillus_curvatus_ELA214061__testmultiplegenomes.RAST.CDS.1334 or Latilactobacillus_curvatus_ELA214061__testmultiplegenomes.RAST.CDS.693

59. GLUt2
   L-Glutamate [extracellular_0] + H+ [extracellular_0] <-> L-Glutamate [cytosol_0] + H+ [cytosol_0]
   Genes: Latilactobacillus_curvatus_ELA214061__testmultiplegenomes.RAST.CDS.1768

60. monosaccharide transporting ATPase, EC 3.6.3.17
   H2O [cytosol_0] + ATP [cytosol_0] + D-Ribose [extracellular_0] -> ADP [cytosol_0] + Phosphate [cytosol_0] + H+ [cytosol_0] + D-Ribose [cytosol_0]
   Genes: Latilactobacillus_curvatus_ELA214061__testmultiplegenomes.RAST.CDS.1272 or Latilactobacillus_curvatus_ELA214061__testmultiplegenomes.RAST.CDS.1273

61. Crotono-betaine ABC transport
   H2O [cytosol_0] + ATP [cytosol_0] + crotonobetaine [extracellular_0] -> ADP [cytosol_0] + Phosphate [cytosol_0] + H+ [cytosol_0] + crotonobetaine [cytosol_0]
   Genes: (Latilactobacillus_curvatus_ELA214061__testmultiplegenomes.RAST.CDS.1480 or Latilactobacillus_curvatus_ELA214061__testmultiplegenomes.RAST.CDS.779) and (Latilactobacillus_curvatus_ELA214061__testmultiplegenomes.RAST.CDS.1479 or Latilactobacillus_curvatus_ELA214061__testmultiplegenomes.RAST.CDS.781) and (Latilactobacillus_curvatus_ELA214061__testmultiplegenomes.RAST.CDS.780 or Latilactobacillus_curvatus_ELA214061__testmultiplegenomes.RAST.CDS.1479)

62. ABC type manganese permease complex, EC 3.6.3.35, 3.A.1.15.-, 7.2.2.c
   H2O [cytosol_0] + ATP [cytosol_0] + Mn2+ [extracellular_0] -> ADP [cytosol_0] + Phosphate [cytosol_0] + Mn2+ [cytosol_0] + H+ [cytosol_0]
   Genes: Latilactobacillus_curvatus_ELA214061__testmultiplegenomes.RAST.CDS.1230 and Latilactobacillus_curvatus_ELA214061__testmultiplegenomes.RAST.CDS.1229 and Latilactobacillus_curvatus_ELA214061__testmultiplegenomes.RAST.CDS.1228

63. Uracil permease, EC 2.A.40.-.-
   H+ [extracellular_0] + Uracil [extracellular_0] <-> H+ [cytosol_0] + Uracil [cytosol_0]
   Genes: Latilactobacillus_curvatus_ELA214061__testmultiplegenomes.RAST.CDS.278 or Latilactobacillus_curvatus_ELA214061__testmultiplegenomes.RAST.CDS.713 or Latilactobacillus_curvatus_ELA214061__testmultiplegenomes.RAST.CDS.713

64. ATP phosphohydrolase polar amino acid importing, EC 3.6.3.21, 7.4.2.1
   H2O [cytosol_0] + ATP [cytosol_0] + L-Glutamine [extracellular_0] -> ADP [cytosol_0] + Phosphate [cytosol_0] + L-Glutamine [cytosol_0] + H+ [cytosol_0]
   Genes: Latilactobacillus_curvatus_ELA214061__testmultiplegenomes.RAST.CDS.1364 or Latilactobacillus_curvatus_ELA214061__testmultiplegenomes.RAST.CDS.1364

65. L-glutamine reversible transport via proton symport
   H+ [extracellular_0] + L-Glutamine [extracellular_0] <-> H+ [cytosol_0] + L-Glutamine [cytosol_0]
   Genes: unknown gene

66. Methanol diffusion
   Methanol [extracellular_0] <-> Methanol [cytosol_0]
   Genes: unknown gene

67. Potassium uptake, EC 1.A.1.-.-
   K+ [cytosol_0] -> K+ [extracellular_0]
   Genes: Latilactobacillus_curvatus_ELA214061__testmultiplegenomes.RAST.CDS.1611

68. D-Glucose-ABC transport, EC 7.5.2.-
   H2O [cytosol_0] + ATP [cytosol_0] + D-Glucose [extracellular_0] -> ADP [cytosol_0] + Phosphate [cytosol_0] + D-Glucose [cytosol_0] + H+ [cytosol_0]
   Genes: Latilactobacillus_curvatus_ELA214061__testmultiplegenomes.RAST.CDS.1400

69. Chlorideproton antiport
   H+ [cytosol_0] + 2 Cl- [extracellular_0] <-> H+ [extracellular_0] + 2 Cl- [cytosol_0]
   Genes: Latilactobacillus_curvatus_ELA214061__testmultiplegenomes.RAST.CDS.1790

70. L-alanine transport in via proton symport
   H+ [extracellular_0] + L-Alanine [extracellular_0] <-> L-Alanine [cytosol_0] + H+ [cytosol_0]
   Genes: unknown gene

71. THRt2
   H+ [extracellular_0] + L-Threonine [extracellular_0] <-> H+ [cytosol_0] + L-Threonine [cytosol_0]
   Genes: unknown gene

72. Pantothenate reversible transport via proton symport
   PAN [extracellular_0] + H+ [extracellular_0] <-> H+ [cytosol_0] + PAN [cytosol_0]
   Genes: unknown gene

73. SERt2, EC 2.A.42.-.-
   H+ [extracellular_0] + L-Serine [extracellular_0] <-> L-Serine [cytosol_0] + H+ [cytosol_0]
   Genes: unknown gene

74. Heme transport via ABC system
   ATP [cytosol_0] + H2O [cytosol_0] + Heme [extracellular_0] <-> Heme [cytosol_0] + Phosphate [cytosol_0] + ADP [cytosol_0] + H+ [cytosol_0]
   Genes: unknown gene

75. Branched chain amino acid:H+ symporter (Isoleucine)
   L-Isoleucine [extracellular_0] + H+ [extracellular_0] <-> L-Isoleucine [cytosol_0] + H+ [cytosol_0]
   Genes: unknown gene

76. HISt2
   H+ [extracellular_0] + L-Histidine [extracellular_0] <-> L-Histidine [cytosol_0] + H+ [cytosol_0]
   Genes: unknown gene

77. Nicotinate transport Plasma membrane
   Niacin [extracellular_0] <-> Niacin [cytosol_0]
   Genes: unknown gene

78. TYRt6, EC 2.A.3.1.-
   L-Tyrosine [extracellular_0] + H+ [extracellular_0] <-> H+ [cytosol_0] + L-Tyrosine [cytosol_0]
   Genes: unknown gene

79. glycine transport in/out via proton symport, EC 2.A.3.1.-
   Glycine [extracellular_0] + H+ [extracellular_0] <-> H+ [cytosol_0] + Glycine [cytosol_0]
   Genes: unknown gene

80. L-tryptophan transport in via proton symport, EC 2.A.3.1.-
   L-Tryptophan [extracellular_0] + H+ [extracellular_0] <-> H+ [cytosol_0] + L-Tryptophan [cytosol_0]
   Genes: unknown gene

81. L-valine transport in via proton symport
   H+ [extracellular_0] + L-Valine [extracellular_0] <-> L-Valine [cytosol_0] + H+ [cytosol_0]
   Genes: unknown gene

82. S adenosylmethionine permease SAM3
   H+ [extracellular_0] + S-Adenosyl-L-methionine [extracellular_0] <-> S-Adenosyl-L-methionine [cytosol_0] + H+ [cytosol_0]
   Genes: unknown gene

83. L-cysteine reversible transport via proton symport
   L-Cysteine [extracellular_0] + H+ [extracellular_0] <-> H+ [cytosol_0] + L-Cysteine [cytosol_0]
   Genes: unknown gene

84. Pyridoxal transport
   Pyridoxal [extracellular_0] <-> Pyridoxal [cytosol_0]
   Genes: unknown gene

85. folate transport via proton simport
   H+ [extracellular_0] + Folate [extracellular_0] <-> H+ [cytosol_0] + Folate [cytosol_0]
   Genes: unknown gene

86. L-asparagine transport in via proton symport
   L-Asparagine [extracellular_0] + H+ [extracellular_0] <-> H+ [cytosol_0] + L-Asparagine [cytosol_0]
   Genes: unknown gene

87. Cob(1)alamin transport via ABC system (periplasm), EC 3.6.3.33
   H2O [cytosol_0] + ATP [cytosol_0] + Cbl [extracellular_0] <-> Cbl [cytosol_0] + Phosphate [cytosol_0] + ADP [cytosol_0] + H+ [cytosol_0]
   Genes: unknown gene

88. Branched chain amino acid:H+ symporter (Leucine)
   H+ [extracellular_0] + L-Leucine [extracellular_0] <-> L-Leucine [cytosol_0] + H+ [cytosol_0]
   Genes: unknown gene

89. PHEt6, EC 2.A.3.1.-
   H+ [extracellular_0] + L-Phenylalanine [extracellular_0] <-> L-Phenylalanine [cytosol_0] + H+ [cytosol_0]
   Genes: unknown gene

90. Biotin uptake
   H+ [extracellular_0] + BIOT [extracellular_0] <-> BIOT [cytosol_0] + H+ [cytosol_0]
   Genes: unknown gene

91. L-proline transport in via proton symport
   H+ [extracellular_0] + L-Proline [extracellular_0] <-> H+ [cytosol_0] + L-Proline [cytosol_0]
   Genes: unknown gene

92. chorismate transport in/out via proton symport
   Chorismate [extracellular_0] + H+ [extracellular_0] -> H+ [cytosol_0] + Chorismate [cytosol_0]
   Genes: unknown gene

93. NADH dehydrogenase (demethylmenaquinone-8 & 2.8 protons), EC 1.6.5.3
   NAD [cytosol_0] + 2.8 H+ [extracellular_0] + 2-Demethylmenaquinol 8 [cytosol_0] -> NADH [cytosol_0] + 2-Demethylmenaquinone 8 [cytosol_0] + 3.8 H+ [cytosol_0]
   Genes: unknown gene

94. calcium transport in/out via proton antiporter, EC 2.A.19.-.-
   H+ [cytosol_0] + Ca2+ [extracellular_0] -> Ca2+ [cytosol_0] + H+ [extracellular_0]
   Genes: unknown gene

95. M-diaminopimelic acid ABC transport (periplasm), EC 7.4.2.-
   H2O [cytosol_0] + ATP [cytosol_0] + meso-2,6-Diaminopimelate [extracellular_0] -> H+ [cytosol_0] + ADP [cytosol_0] + Phosphate [cytosol_0] + meso-2,6-Diaminopimelate [cytosol_0]
   Genes: unknown gene

96. ADNt2r
   Adenosine [extracellular_0] + H+ [extracellular_0] -> H+ [cytosol_0] + Adenosine [cytosol_0]
   Genes: unknown gene

97. Transport of arabinose low affinity extracellular
   D-Arabinose [extracellular_0] -> D-Arabinose [cytosol_0]
   Genes: unknown gene

98. 4-Hydroxybenzoate transport via proton symport
   H+ [extracellular_0] + 4-Hydroxybenzoate [extracellular_0] -> 4-Hydroxybenzoate [cytosol_0] + H+ [cytosol_0]
   Genes: unknown gene

99. Tetradecanoate transport via proton symport
   H+ [extracellular_0] + Myristic acid [extracellular_0] -> Myristic acid [cytosol_0] + H+ [cytosol_0]
   Genes: unknown gene

100. Transport of pimelic acid extracellular
   Pimelate [extracellular_0] -> Pimelate [cytosol_0]
   Genes: unknown gene

101. 1,2 diacylglycerol transport via flipping (periplasm to cytoplasm, n-C18:0)
   1,2-Diacyl-sn-glycerol dioctadecanoyl [extracellular_0] -> 1,2-Diacyl-sn-glycerol dioctadecanoyl [cytosol_0]
   Genes: unknown gene

102. Fatty acid (dodecanoate) transport via facilitated irreversible diffusion (extracellular to periplasm)
   ddca [extracellular_0] -> ddca [cytosol_0]
   Genes: unknown gene

103. GABA specific permease
   5-Aminolevulinate [extracellular_0] + H+ [extracellular_0] -> 5-Aminolevulinate [cytosol_0] + H+ [cytosol_0]
   Genes: unknown gene

104. S-Adenosyl-L-homocysteine transporter
   S-Ribosylhomocysteine [cytosol_0] -> S-Ribosylhomocysteine [extracellular_0]
   Genes: unknown gene

105. Copper transporting ATPase, EC 3.6.3.-, 3.6.3.4, 3.A.3.-.-
   H2O [cytosol_0] + ATP [cytosol_0] + Cu2+ [cytosol_0] -> ADP [cytosol_0] + Phosphate [cytosol_0] + Cu2+ [extracellular_0] + H+ [cytosol_0]
   Genes: Latilactobacillus_curvatus_ELA214061__testmultiplegenomes.RAST.CDS.693 or Latilactobacillus_curvatus_ELA214061__testmultiplegenomes.RAST.CDS.1334

106. Copper transport via ABC system
   H2O [cytosol_0] + ATP [cytosol_0] + Cu2+ [extracellular_0] -> ADP [cytosol_0] + Phosphate [cytosol_0] + Cu2+ [cytosol_0] + H+ [cytosol_0]
   Genes: Latilactobacillus_curvatus_ELA214061__testmultiplegenomes.RAST.CDS.1334 or Latilactobacillus_curvatus_ELA214061__testmultiplegenomes.RAST.CDS.693

107. cytochrome-c oxidase (2 protons translocated)
   0.5 O2 [cytosol_0] + Cytochrome-C-red [cytosol_0] + 6 H+ [cytosol_0] -> 4 H+ [extracellular_0] + H2O [cytosol_0] + Cytochrome-C-ox [cytosol_0]
   Genes: unknown gene

108. cytochrome-c reductase (menaquinol: 2 protons)
   2 Cytochrome-C-ox [cytosol_0] + Menaquinol 8 [cytosol_0] -> 2 H+ [extracellular_0] + Menaquinone 8 [cytosol_0] + 2 Cytochrome-C-red [cytosol_0]
   Genes: unknown gene

109. spermidine transport via ABC system, EC 3.6.3.31
   H2O [cytosol_0] + ATP [cytosol_0] + Spermidine [extracellular_0] -> ADP [cytosol_0] + Phosphate [cytosol_0] + H+ [cytosol_0] + Spermidine [cytosol_0]
   Genes: Latilactobacillus_curvatus_ELA214061__testmultiplegenomes.RAST.CDS.546 or Latilactobacillus_curvatus_ELA214061__testmultiplegenomes.RAST.CDS.547 or Latilactobacillus_curvatus_ELA214061__testmultiplegenomes.RAST.CDS.544 or Latilactobacillus_curvatus_ELA214061__testmultiplegenomes.RAST.CDS.545

110. spermidine transport in via proton antiport
   Spermidine [cytosol_0] + H+ [extracellular_0] <-> Spermidine [extracellular_0] + H+ [cytosol_0]
   Genes: unknown gene

111. Mg2 plus importing ATPase, EC 3.6.3.2, 7.2.2.m
   H2O [cytosol_0] + ATP [cytosol_0] + Mg [extracellular_0] -> ADP [cytosol_0] + Phosphate [cytosol_0] + H+ [cytosol_0] + Mg [cytosol_0]
   Genes: unknown gene

112. magnesium transport in/out via permease (no H+), EC 1.A.35.-.-
   Mg [cytosol_0] <-> Mg [extracellular_0]
   Genes: Latilactobacillus_curvatus_ELA214061__testmultiplegenomes.RAST.CDS.1624 or Latilactobacillus_curvatus_ELA214061__testmultiplegenomes.RAST.CDS.1737

113. L-lysine transport in via proton symport (periplasm)
   L-Lysine [extracellular_0] + H+ [extracellular_0] <-> L-Lysine [cytosol_0] + H+ [cytosol_0]
   Genes: Latilactobacillus_curvatus_ELA214061__testmultiplegenomes.RAST.CDS.824

114. L lysine transport out via proton antiport reversible
   H+ [extracellular_0] + L-Lysine [cytosol_0] -> L-Lysine [extracellular_0] + H+ [cytosol_0]
   Genes: unknown gene

Genes: Latilactobacillus_curvatus_ELA214061__testmultiplegenomes.RAST.CDS.1033, Latilactobacillus_curvatus_ELA214061__testmultiplegenomes.RAST.CDS.971, Latilactobacillus_curvatus_ELA214061__testmultiplegenomes.RAST.CDS.972, Latilactobacillus_curvatus_ELA214061__testmultiplegenomes.RAST.CDS.974, Latilactobacillus_curvatus_ELA214061__testmultiplegenomes.RAST.CDS.975, Latilactobacillus_curvatus_ELA214061__testmultiplegenomes.RAST.CDS.1115, Latilactobacillus_curvatus_ELA214061__testmultiplegenomes.RAST.CDS.1089, Latilactobacillus_curvatus_ELA214061__testmultiplegenomes.RAST.CDS.339, Latilactobacillus_curvatus_ELA214061__testmultiplegenomes.RAST.CDS.973, Latilactobacillus_curvatus_ELA214061__testmultiplegenomes.RAST.CDS.693, Latilactobacillus_curvatus_ELA214061__testmultiplegenomes.RAST.CDS.1334, Latilactobacillus_curvatus_ELA214061__testmultiplegenomes.RAST.CDS.1336, Latilactobacillus_curvatus_ELA214061__testmultiplegenomes.RAST.CDS.1337, Latilactobacillus_curvatus_ELA214061__testmultiplegenomes.RAST.CDS.571, Latilactobacillus_curvatus_ELA214061__testmultiplegenomes.RAST.CDS.1386, Latilactobacillus_curvatus_ELA214061__testmultiplegenomes.RAST.CDS.552, Latilactobacillus_curvatus_ELA214061__testmultiplegenomes.RAST.CDS.1095, Latilactobacillus_curvatus_ELA214061__testmultiplegenomes.RAST.CDS.1618, Latilactobacillus_curvatus_ELA214061__testmultiplegenomes.RAST.CDS.1619, Latilactobacillus_curvatus_ELA214061__testmultiplegenomes.RAST.CDS.1617, Latilactobacillus_curvatus_ELA214061__testmultiplegenomes.RAST.CDS.1356, Latilactobacillus_curvatus_ELA214061__testmultiplegenomes.RAST.CDS.1671, Latilactobacillus_curvatus_ELA214061__testmultiplegenomes.RAST.CDS.1670, Latilactobacillus_curvatus_ELA214061__testmultiplegenomes.RAST.CDS.1779, Latilactobacillus_curvatus_ELA214061__testmultiplegenomes.RAST.CDS.772, Latilactobacillus_curvatus_ELA214061__testmultiplegenomes.RAST.CDS.1718, Latilactobacillus_curvatus_ELA214061__testmultiplegenomes.RAST.CDS.1852, Latilactobacillus_curvatus_ELA214061__testmultiplegenomes.RAST.CDS.325, Latilactobacillus_curvatus_ELA214061__testmultiplegenomes.RAST.CDS.1672, Latilactobacillus_curvatus_ELA214061__testmultiplegenomes.RAST.CDS.1620, Latilactobacillus_curvatus_ELA214061__testmultiplegenomes.RAST.CDS.755, Latilactobacillus_curvatus_ELA214061__testmultiplegenomes.RAST.CDS.757, Latilactobacillus_curvatus_ELA214061__testmultiplegenomes.RAST.CDS.756, Latilactobacillus_curvatus_ELA214061__testmultiplegenomes.RAST.CDS.546, Latilactobacillus_curvatus_ELA214061__testmultiplegenomes.RAST.CDS.547, Latilactobacillus_curvatus_ELA214061__testmultiplegenomes.RAST.CDS.544, Latilactobacillus_curvatus_ELA214061__testmultiplegenomes.RAST.CDS.545, Latilactobacillus_curvatus_ELA214061__testmultiplegenomes.RAST.CDS.734, Latilactobacillus_curvatus_ELA214061__testmultiplegenomes.RAST.CDS.1768, Latilactobacillus_curvatus_ELA214061__testmultiplegenomes.RAST.CDS.293, Latilactobacillus_curvatus_ELA214061__testmultiplegenomes.RAST.CDS.1479, Latilactobacillus_curvatus_ELA214061__testmultiplegenomes.RAST.CDS.780, Latilactobacillus_curvatus_ELA214061__testmultiplegenomes.RAST.CDS.781, Latilactobacillus_curvatus_ELA214061__testmultiplegenomes.RAST.CDS.779, Latilactobacillus_curvatus_ELA214061__testmultiplegenomes.RAST.CDS.1480, Latilactobacillus_curvatus_ELA214061__testmultiplegenomes.RAST.CDS.125, Latilactobacillus_curvatus_ELA214061__testmultiplegenomes.RAST.CDS.124, Latilactobacillus_curvatus_ELA214061__testmultiplegenomes.RAST.CDS.775, Latilactobacillus_curvatus_ELA214061__testmultiplegenomes.RAST.CDS.1532, Latilactobacillus_curvatus_ELA214061__testmultiplegenomes.RAST.CDS.278, Latilactobacillus_curvatus_ELA214061__testmultiplegenomes.RAST.CDS.643, Latilactobacillus_curvatus_ELA214061__testmultiplegenomes.RAST.CDS.1400, Latilactobacillus_curvatus_ELA214061__testmultiplegenomes.RAST.CDS.1696, Latilactobacillus_curvatus_ELA214061__testmultiplegenomes.RAST.CDS.211, Latilactobacillus_curvatus_ELA214061__testmultiplegenomes.RAST.CDS.1698, Latilactobacillus_curvatus_ELA214061__testmultiplegenomes.RAST.CDS.1697, Latilactobacillus_curvatus_ELA214061__testmultiplegenomes.RAST.CDS.824, Latilactobacillus_curvatus_ELA214061__testmultiplegenomes.RAST.CDS.723, Latilactobacillus_curvatus_ELA214061__testmultiplegenomes.RAST.CDS.773, Latilactobacillus_curvatus_ELA214061__testmultiplegenomes.RAST.CDS.1737, Latilactobacillus_curvatus_ELA214061__testmultiplegenomes.RAST.CDS.1624, Latilactobacillus_curvatus_ELA214061__testmultiplegenomes.RAST.CDS.290, Latilactobacillus_curvatus_ELA214061__testmultiplegenomes.RAST.CDS.289, Latilactobacillus_curvatus_ELA214061__testmultiplegenomes.RAST.CDS.1272, Latilactobacillus_curvatus_ELA214061__testmultiplegenomes.RAST.CDS.1273, Latilactobacillus_curvatus_ELA214061__testmultiplegenomes.RAST.CDS.1230, Latilactobacillus_curvatus_ELA214061__testmultiplegenomes.RAST.CDS.1229, Latilactobacillus_curvatus_ELA214061__testmultiplegenomes.RAST.CDS.1228, Latilactobacillus_curvatus_ELA214061__testmultiplegenomes.RAST.CDS.713, Latilactobacillus_curvatus_ELA214061__testmultiplegenomes.RAST.CDS.1364, Latilactobacillus_curvatus_ELA214061__testmultiplegenomes.RAST.CDS.1611, Latilactobacillus_curvatus_ELA214061__testmultiplegenomes.RAST.CDS.799, Latilactobacillus_curvatus_ELA214061__testmultiplegenomes.RAST.CDS.1000, Latilactobacillus_curvatus_ELA214061__testmultiplegenomes.RAST.CDS.999, Latilactobacillus_curvatus_ELA214061__testmultiplegenomes.RAST.CDS.374, Latilactobacillus_curvatus_ELA214061__testmultiplegenomes.RAST.CDS.1078, Latilactobacillus_curvatus_ELA214061__testmultiplegenomes.RAST.CDS.1329, Latilactobacillus_curvatus_ELA214061__testmultiplegenomes.RAST.CDS.786, Latilactobacillus_curvatus_ELA214061__testmultiplegenomes.RAST.CDS.1330, Latilactobacillus_curvatus_ELA214061__testmultiplegenomes.RAST.CDS.1418, Latilactobacillus_curvatus_ELA214061__testmultiplegenomes.RAST.CDS.1251, Latilactobacillus_curvatus_ELA214061__testmultiplegenomes.RAST.CDS.1790